Reactions with no subsystem in Escherichia coli P12b
Subsystem of AGORA2 Escherichia coli P12b, a genome-scale metabolic model of Escherichia coli P12b, version 2.01. It holds 31 reactions and 13 genes.

1. ATP synthase (four protons for one ATP), periplasmatic
   ADP [cytosol] + 4 H+ [periplasm] + phosphate [cytosol] => ATP [cytosol] + H2O [cytosol] + 3 H+ [cytosol]

2. cytochrome oxidase bd (ubiquinol-8: 2 protons), periplasmatic
   2 H+ [cytosol] + 0.5 O2 [cytosol] + Ubiquinol-8 [cytosol] => H2O [cytosol] + 2 H+ [periplasm] + Ubiquinone-8 [cytosol]

3. formate dehydrogenase (quinone-8: 2 protons), periplasmatic
   Formate [cytosol] + 3 H+ [cytosol] + Ubiquinone-8 [cytosol] => CO2 [cytosol] + 2 H+ [periplasm] + Ubiquinol-8 [cytosol]

4. FMNH2-dependent monooxygenase, EC 1.14.14.5
   Reduced FMN + Isethionic acid + O2 => FMN + glycolaldehyde + H2O + H+ + Sulfite  (cytosol)
   Genes: Escherichia_coli_P12b__.RAST.CDS.1014

5. FMNH2-dependent monooxygenase (methanesulfonate), EC 1.14.14.34, 1.14.14.5, 1.14.14.
   Reduced FMN + methanesulfonate + O2 => formaldehyde + FMN + H2O + H+ + Sulfite  (cytosol)
   Genes: Escherichia_coli_P12b__.RAST.CDS.1014

6. FMNH2-dependent monooxygenase (ethanesulfonate)
   ethanesulfonate + Reduced FMN + O2 => Acetaldehyde + FMN + H2O + H+ + Sulfite  (cytosol)
   Genes: Escherichia_coli_P12b__.RAST.CDS.1014

7. FMNH2-dependent monooxygenase (butanesulfonate), EC 1.14.14.5
   butanesulfonate + Reduced FMN + O2 => Butanal + FMN + H2O + H+ + Sulfite  (cytosol)
   Genes: Escherichia_coli_P12b__.RAST.CDS.1014

8. FMN-dependent monooxygenase (hexanesulfonate)
   Reduced FMN + hexanesulfonate + O2 => FMN + H2O + H+ + hexanal + Sulfite  (cytosol)
   Genes: Escherichia_coli_P12b__.RAST.CDS.1014

9. FMNH2-dependent monooxygenase (sulfoacetate)
   Reduced FMN + O2 + sulfoacetate => FMN + glyoxylate + H2O + H+ + Sulfite  (cytosol)
   Genes: Escherichia_coli_P12b__.RAST.CDS.1014

10. frdo, EC 1.18.1.2
   Reduced ferredoxin + NADP+ => Oxidized ferredoxin + H+ + NADPH  (cytosol)
   Genes: Escherichia_coli_P12b__.RAST.CDS.4530

11. hydrogen:ferredoxin oxidoreductase, EC 1.12.7.2
   Reduced ferredoxin => Oxidized ferredoxin + Hydrogen  (cytosol)

12. hydrogenase (ubiquinone-8: 2 protons), periplasmatic
   Hydrogen [cytosol] + 2 H+ [cytosol] + Ubiquinone-8 [cytosol] => 2 H+ [periplasm] + Ubiquinol-8 [cytosol]

13. Hydrogenase (menaquinone8: 2 protons), periplasmatic
   Hydrogen [cytosol] + 2 H+ [cytosol] + Menaquinone 8 [cytosol] => 2 H+ [periplasm] + Menaquinol 8 [cytosol]

14. cytochrome oxidase bd (menaquinol-8: 2 protons), periplasmatic
   2 H+ [cytosol] + Menaquinol 8 [cytosol] + 0.5 O2 [cytosol] => H2O [cytosol] + 2 H+ [periplasm] + Menaquinone 8 [cytosol]

15. NADH dehydrogenase (menaquinone-8 & 0 protons), EC 1.6.5.3
   H+ + Menaquinone 8 + NADH => Menaquinol 8 + NAD+  (cytosol)
   Genes: Escherichia_coli_P12b__.RAST.CDS.2258

16. Dimethyl sulfoxide reductase (Menaquinol 8), EC 1.8.5.3
   Dimethyl sulfoxide + Menaquinol 8 => Dimethyl sulfide + H2O + Menaquinone 8  (cytosol)
   Genes: Escherichia_coli_P12b__.RAST.CDS.965 and Escherichia_coli_P12b__.RAST.CDS.967 and Escherichia_coli_P12b__.RAST.CDS.966

17. bio1
   0.0030965 10-Formyltetrahydrofolate + 0.0030965 2-Demethylmenaquinone 8 + 0.0030965 5-Methyltetrahydrofolate + 0.0030965 acyl carrier protein + 0.025011 Peptidoglycan polymer (n subunits) + 0.0030965 Adenosylcobalamin + 0.42793 L-alanine + 0.0030965 S-Adenosyl-L-methionine + 0.2467 L-arginine + 0.20083 L-asparagine + 0.20083 L-aspartate + 40.1102 ATP + 0.0030965 calcium(2+) + 0.0030965 Chloride + 0.010648 cardiolipin (tetraoctadecanoyl, n-C18:0) + 0.010648 cardiolipin (14-methyl-hexadecanoyl, anteiso-C17) + 0.010648 cardiolipin (15-methyl-hexadecanoyl, iso-C17) + 0.0030965 CoA + 0.0030965 Co2+ + 0.025011 core oligosaccharide lipid A + 0.084104 CTP + 0.0030965 Cu2+ + 0.076147 L-cysteine + 0.015736 dATP + 0.016305 dCTP + 0.016305 dGTP + DNA replication + 0.02504 dTDP-L-rhamnose + 0.015736 dTTP + 0.0030965 FAD + 0.0030965 Fe2+ + 0.0030965 Fe3+ + 0.21909 L-glutamine + 0.21909 L-glutamate + 0.50987 Glycine + 0.0030965 Reduced glutathione + 0.13541 GTP + 35.5403 H2O + 0.079264 L-histidine + 0.2418 L-isoleucine + 0.0030965 potassium + 0.02504 KDO(2)-lipid IV(A) with laurate + 0.37539 L-leucine + 0.28544 L-lysine + 0.1278 L-methionine + 0.0030965 magnesium + 0.0030965 Mn2+ + 0.0030965 Menaquinone 8 + 0.0030965 NAD+ + 0.0030965 NADP+ + 0.010648 phosphatidylethanolamine (dioctadecanoyl, n-C18:0) + 0.010648 Phosphatidylethanolamine (14-methyl-hexadecanoyl, anteiso-C17) + 0.010648 Phosphatidylethanolamine (15-methyl-hexadecanoyl, iso-C17) + 0.010648 Phosphatidylglycerol (dioctadecanoyl, n-C18:0) + 0.010648 Phosphatidylglycerol (14-methyl-hexadecanoyl, anteiso-C17) + 0.010648 Phosphatidylglycerol (15-methyl-hexadecanoyl, iso-C17) + 0.15452 L-phenylalanine + 0.0030965 Protoheme + 0.18435 L-proline + Protein biosynthesis + 0.0030965 Putrescine + 0.0030965 Pyridoxal 5-phosphate + 0.0030965 Ubiquinone-8 + 0.0030965 Riboflavin + RNA transcription + 0.17946 L-serine + 0.0030965 Siroheme + 0.0030965 sulfate + 0.0030965 Spermidine + 0.0030965 5,6,7,8-Tetrahydrofolate + 0.0030965 Thiamine diphosphate + 0.21107 L-threonine + 0.047202 L-tryptophan + 0.12068 L-tyrosine + 0.025011 Undecaprenyl diphosphate + 0.090832 UTP + 0.35223 L-valine + 0.0030965 Zinc => 0.025011 Peptidoglycan polymer (n-1 subunits) + 40 ADP + 0.0030965 apoprotein + Produced biomass + 0.0030965 Cobinamide + 0.0030965 5,6-Dimethylbenzimidazole + 40 H+ + 39.9969 phosphate + 0.4846 Diphosphate  (cytosol)

18. Nitrate reductase (Menaquinol-8), periplasmatic
   2 H+ [cytosol] + Menaquinol 8 [cytosol] + Nitrate [cytosol] => H2O [cytosol] + 2 H+ [periplasm] + Menaquinone 8 [cytosol] + Nitrite [cytosol]

19. nitrite Reductase (NADH), EC 1.7.1.15
   5 H+ + 3 NADH + Nitrite => 2 H2O + 3 NAD+ + Ammonium  (cytosol)
   Genes: Escherichia_coli_P12b__.RAST.CDS.3904 and unknown gene and Escherichia_coli_P12b__.RAST.CDS.3903

20. Nitrite reductase (NADP), EC 1.7.1.4
   5 H+ + 3 NADPH + Nitrite => 2 H2O + 3 NADP+ + Ammonium  (cytosol)
   Genes: Escherichia_coli_P12b__.RAST.CDS.3903 or Escherichia_coli_P12b__.RAST.CDS.3904

21. Cytochrome c nitrite reductase, EC 1.7.2.2
   6 Ferricytochrome c + 2 H2O + Ammonium <=> 6 Ferrocytochrome C + 8 H+ + Nitrite  (cytosol)
   Genes: Escherichia_coli_P12b__.RAST.CDS.4688

22. Trimethylamine N-oxide reductase (menaquinol 8), EC 1.6.6.9
   H+ + Menaquinol 8 + Trimethylamine N-oxide => H2O + Menaquinone 8 + trimethylamine  (cytosol)
   Genes: Escherichia_coli_P12b__.RAST.CDS.966 and Escherichia_coli_P12b__.RAST.CDS.965 and Escherichia_coli_P12b__.RAST.CDS.967

23. Trimethylamine N-oxide reductase menaquinol 8 (extracellular) irreversible, periplasmatic
   H+ [periplasm] + Menaquinol 8 [cytosol] + Trimethylamine N-oxide [periplasm] => H2O [periplasm] + Menaquinone 8 [cytosol] + trimethylamine [periplasm]

24. Trimethylamine N-oxide reductase demethylmenaquinol 8 (extracellular), periplasmatic
   2-Demethylmenaquinol 8 [cytosol] + H+ [periplasm] + Trimethylamine N-oxide [periplasm] <=> 2-Demethylmenaquinone 8 [cytosol] + H2O [periplasm] + trimethylamine [periplasm]

25. Hydrogenase (Demethylmenaquinone-8: 2 protons), EC 1.12.99.6
   2-Demethylmenaquinone 8 + Hydrogen => 2-Demethylmenaquinol 8  (cytosol)
   Genes: (Escherichia_coli_P12b__.RAST.CDS.3497 or Escherichia_coli_P12b__.RAST.CDS.1052) and (Escherichia_coli_P12b__.RAST.CDS.3500 or Escherichia_coli_P12b__.RAST.CDS.1051)

26. Dimethyl sulfoxide reductase (Demethylmenaquinol 8), EC 1.8.5.3
   2-Demethylmenaquinol 8 + Dimethyl sulfoxide => 2-Demethylmenaquinone 8 + Dimethyl sulfide + H2O  (cytosol)
   Genes: Escherichia_coli_P12b__.RAST.CDS.966 and Escherichia_coli_P12b__.RAST.CDS.967 and Escherichia_coli_P12b__.RAST.CDS.965

27. NADH dehydrogenase (demethylmenaquinone-8 & 0 protons), EC 1.6.5.3
   2-Demethylmenaquinone 8 + H+ + NADH => 2-Demethylmenaquinol 8 + NAD+  (cytosol)
   Genes: Escherichia_coli_P12b__.RAST.CDS.2258

28. Trimethylamine N-oxide reductase (demethylmenaquinol 8), EC 1.6.6.9
   2-Demethylmenaquinol 8 + H+ + Trimethylamine N-oxide => 2-Demethylmenaquinone 8 + H2O + trimethylamine  (cytosol)
   Genes: Escherichia_coli_P12b__.RAST.CDS.967 and Escherichia_coli_P12b__.RAST.CDS.965 and Escherichia_coli_P12b__.RAST.CDS.966

29. NADH dehydrogenase (ubiquinone-8 ), EC 1.6.5.3
   H+ + NADH + Ubiquinone-8 => NAD+ + Ubiquinol-8  (cytosol)
   Genes: Escherichia_coli_P12b__.RAST.CDS.2258

30. NADH dehydrogenase (ubiquinone-8 & 3.5 protons), periplasmatic
   4.5 H+ [cytosol] + NADH [cytosol] + Ubiquinone-8 [cytosol] => 3.5 H+ [periplasm] + NAD+ [cytosol] + Ubiquinol-8 [cytosol]

31. Nitrate reductase (Ubiquinol-8), periplasmatic
   2 H+ [cytosol] + Nitrate [cytosol] + Ubiquinol-8 [cytosol] => H2O [cytosol] + 2 H+ [periplasm] + Nitrite [cytosol] + Ubiquinone-8 [cytosol]

Genes: Escherichia_coli_P12b__.RAST.CDS.965, Escherichia_coli_P12b__.RAST.CDS.967, Escherichia_coli_P12b__.RAST.CDS.966, Escherichia_coli_P12b__.RAST.CDS.1014, Escherichia_coli_P12b__.RAST.CDS.4530, Escherichia_coli_P12b__.RAST.CDS.3497, Escherichia_coli_P12b__.RAST.CDS.1052, Escherichia_coli_P12b__.RAST.CDS.3500, Escherichia_coli_P12b__.RAST.CDS.1051, Escherichia_coli_P12b__.RAST.CDS.2258, Escherichia_coli_P12b__.RAST.CDS.3904, Escherichia_coli_P12b__.RAST.CDS.3903, Escherichia_coli_P12b__.RAST.CDS.4688